One subsystem of Soybean_GSMM (LucianaMartins26/DielModels), a genome-scale metabolic model of an organism or community that the file does not name: 4 reactions and 6 genes.
The model file names no subsystems; reactions are grouped by the subsystem or pathway that their identifiers have in BiGG, VMH, KEGG or MetaCyc, so a group may be only a fragment of its pathway.

- 4-hydroxy-5-methyl-2-methylene-3(2H)-furanone + NADPH + H+ → 4-hydroxy-2,5-dimethyl-3(2H)-furanone + NADP+ in the cytosol. 4-hydroxy-2,5-dimethylfuran-3(2H)-one:NADP+ oxidoreductase, encoded by GN7V-40781 or GN7V-47354 or GN7V-50974 or GN7V-53474 or GN7V-56002 or GN7V-60475.
- 4-hydroxy-2,5-dimethyl-3(2H)-furanone + H+ → furaneol (enol form) in the cytosol. RXN-9571, no gene assigned.
- furaneol (enol form) + S-adenosyl-L-methionine → S-adenosyl-L-homocysteine + methoxyfuraneol (enol form) + H+ in the cytosol. RXN-9574, no gene assigned.
- methoxyfuraneol (enol form) → methoxyfuraneol (keto form) + H+ in the cytosol. RXN-9575, no gene assigned.

Genes: GN7V-40781, GN7V-47354, GN7V-50974, GN7V-53474, GN7V-56002, GN7V-60475

Subsystem: furaneol and mesifurane biosynthesis